Steroid hormone biosynthesis in Alistipes onderdonkii subsp. vulgaris
Subsystem of 2585117.3 (emmamglass/ProbioticsAndWomensHealth), a genome-scale metabolic model of Alistipes onderdonkii subsp. vulgaris. It holds 10 reactions and 2 genes.
The model file names no subsystems; reactions are grouped by the subsystem or pathway that their identifiers have in BiGG, VMH, KEGG or MetaCyc, so a group may be only a fragment of its pathway.
Gene identifiers with a prefix, such as aok:A3BBH6_25120, appear to be sequence matches in KEGG and can belong to other species.

1. 5alpha-pregnane-3,20-dione:NADP+ 5-oxidoreductase (rxn01583_c), EC 1.3.1.22, 1.3.1.30
   5alpha-Pregnane-3,20-dione + NADP <-> Progesterone + NADPH + H+  (cytosol)
   Genes: aok:A3BBH6_25120

2. Pregnenolone:NAD+ 3-oxidoreductase (rxn01586_c), EC 1.1.1.145, 5.3.3.1
   Pregnenolone + NAD <-> NADH + H+ + Progesterone  (cytosol)
   Genes: sauo:BV401_39990

3. 11-Deoxycortisol delta5-delat4-isomerase (rxn03317_c), EC 1.1.1.145, 5.3.3.1
   Cortodoxone + NADH + H+ <-> 17alpha,21-Dihydroxypregnenolone + NAD  (cytosol)
   Genes: sauo:BV401_39990

4. 3Beta-Hydroxyandrost-5-En-17-One:Nad+ 3-Oxidoreductase/Delta5-Delta-4 Isomerase (rxn01337_c), EC 1.1.1.145, 5.3.3.1
   DHA + NAD <-> Androstenedione + NADH + H+  (cytosol)
   Genes: sauo:BV401_39990

5. Testosterone delta5-delat4-isomerase (rxn01809_c), EC 1.1.1.145, 5.3.3.1
   Testosterone + NADH + H+ <-> Androstenediol + NAD  (cytosol)
   Genes: sauo:BV401_39990

6. 16alpha-Hydroxyandrost-4-ene-3,17-dione delta5-delat4-isomerase (rxn03198_c), EC 1.1.1.145, 5.3.3.1
   4-Androsten-16alpha-ol-3,17-dione + NADH + H+ <-> 16alpha-Hydroxydehydroepiandrosterone + NAD  (cytosol)
   Genes: sauo:BV401_39990

7. Cortisol delta5-delat4-isomerase (rxn02038_c), EC 1.1.1.145, 5.3.3.1
   Cortisol + NADH + H+ <-> 11beta,17alpha,21-Trihydroxypregnenolone + NAD  (cytosol)
   Genes: sauo:BV401_39990

8. 21-Hydroxypregnenolone:NAD+ 3-oxidoreductase (rxn02905_c), EC 1.1.1.145, 5.3.3.1
   21-Hydroxypregnenolone + NAD <-> DOC + NADH + H+  (cytosol)
   Genes: sauo:BV401_39990

9. 5alpha-Dihydrodeoxycorticosterone:NADP+ 5-oxidoreductase (rxn14322_c), EC 1.3.1.30
   DOC + NADPH + H+ <-> Allopregnane-21-ol-3,20-dione + NADP  (cytosol)
   Genes: aok:A3BBH6_25120

10. 17alpha-Hydroxypregnenolone:NAD+ 3-oxidoreductase (rxn02385_c), EC 1.1.1.145, 5.3.3.1
   17alpha-Hydroxypregnenolone + NAD <-> 17alpha-Hydroxyprogesterone + NADH + H+  (cytosol)
   Genes: sauo:BV401_39990

Genes: aok:A3BBH6_25120, sauo:BV401_39990